Inorganic Ion Transport and Metabolism in an organism or community that the file does not name
Subsystem of GCF_022693435.1 (pascalaldo/bigg_models_data), a genome-scale metabolic model of an organism or community that the file does not name. It holds 24 reactions and 17 genes.
The model file names no subsystems; reactions are grouped by the subsystem or pathway that their identifiers have in BiGG, VMH, KEGG or MetaCyc, so a group may be only a fragment of its pathway.

reaction | equation | compartment | EC | gene rule | PMID
Calcium / sodium antiporter (1:1) | Calcium [cytosol] + Sodium [periplasm] <=> Calcium [periplasm] + Sodium [cytosol] | several | - | CLOINNGCF_022693435_06045 | -
Cadmium (+2) transport in via permease (no H+) | Cadmium [periplasm] => Cadmium [cytosol] | several | - | CLOINNGCF_022693435_15305 | -
Iron (II) transport via ABC system (periplasm) | ATP [cytosol] + Fe2+ [periplasm] + H2O [cytosol] => ADP [cytosol] + Fe2+ [cytosol] + H+ [cytosol] + Phosphate [cytosol] | several | - | CLOINNGCF_022693435_03980 or CLOINNGCF_022693435_16375 | -
Iron (+2) transport in via permease (no H+) | Fe2+ [periplasm] => Fe2+ [cytosol] | several | - | CLOINNGCF_022693435_15305 | -
Ferroxidase | 4 Fe2+ + 4 H+ + O2 => 4 Iron (Fe3+) + 2 H2O | periplasm | 1.16.3.1 | - | -
Iron (III) transport via ABC system (periplasm to cytoplasm) | ATP [cytosol] + Iron (Fe3+) [periplasm] + H2O [cytosol] => ADP [cytosol] + Iron (Fe3+) [cytosol] + H+ [cytosol] + Phosphate [cytosol] | several | 3.6.3.30 | CLOINNGCF_022693435_15080 | -
Hydrogen sulfide oxidation | Hydrogen sulfide + 2 O2 => 2 H+ + Sulfate | cytosol | - | none (spontaneous) | -
Potassium ABC transporter (periplasm) | ATP [cytosol] + H2O [cytosol] + Potassium [periplasm] => ADP [cytosol] + H+ [cytosol] + Potassium [cytosol] + Phosphate [cytosol] | several | 3.6.3.10, 3.6.3.12 | CLOINNGCF_022693435_11300 or CLOINNGCF_022693435_14310 or (CLOINNGCF_022693435_11300 and CLOINNGCF_022693435_11305) | -
Magnesium (Mg+2) ABC transporter (ubtake, periplasm) | ATP [cytosol] + H2O [cytosol] + Magnesium [periplasm] => ADP [cytosol] + H+ [cytosol] + Magnesium [cytosol] + Phosphate [cytosol] | several | 3.6.3.2 | CLOINNGCF_022693435_14610 | -
Manganese transport in via permease (no H+) | Manganese [periplasm] => Manganese [cytosol] | several | - | CLOINNGCF_022693435_15305 | -
Ammonia reversible transport (periplasm) | Ammonium [periplasm] <=> Ammonium [cytosol] | several | - | none (spontaneous) | -
O2 transport via diffusion (periplasm) | O2 [periplasm] <=> O2 [cytosol] | several | - | none (spontaneous) | -
Salmochelin s2 Fe III sequestration | Iron (Fe3+) + Salmochelin-S2 => Salmochelin-S2-Fe-III | extracellular space | - | none (spontaneous) | -
Salmochelin S4 Fe III binding spontaneous | Iron (Fe3+) + Salmochelin-S4 => Salmochelin-S4-Fe-III | extracellular space | - | none (spontaneous) | -
Selenatenate transport via ABC system (periplasm) | ATP [cytosol] + H2O [cytosol] + Selenate [periplasm] => ADP [cytosol] + H+ [cytosol] + Phosphate [cytosol] + Selenate [cytosol] | several | - | CLOINNGCF_022693435_04530 or CLOINNGCF_022693435_09455 or CLOINNGCF_022693435_22140 | -
Selenate reductase | Menaquinol 8 + Selenate => H2O + Menaquinone 8 + Selenite | cytosol | - | CLOINNGCF_022693435_17190 | -
Selenate transport via proton symport (periplasm) | 2 H+ [periplasm] + Selenate [periplasm] => 2 H+ [cytosol] + Selenate [cytosol] | several | - | CLOINNGCF_022693435_04530 | -
Cobalt (Co+2) ABC transporter (periplasm) | ATP [cytosol] + Co2+ [cytosol] + H2O [cytosol] => ADP [cytosol] + Co2+ [periplasm] + H+ [cytosol] + Phosphate [cytosol] | several | - | CLOINNGCF_022693435_13655 | -
Cobalt transport in via permease (no H+) | Co2+ [periplasm] => Co2+ [cytosol] | several | - | CLOINNGCF_022693435_15305 | -
Cobalt II transport via ABC system periplasm I | ATP [cytosol] + Co2+ [periplasm] + H2O [cytosol] => ADP [cytosol] + Co2+ [cytosol] + H+ [cytosol] + Phosphate [cytosol] | several | - | CLOINNGCF_022693435_13655 | -
Zinc (Zn+2) ABC transporter, efflux (periplasm) | ATP [cytosol] + H2O [cytosol] + Zinc [cytosol] => ADP [cytosol] + H+ [cytosol] + Phosphate [cytosol] + Zinc [periplasm] | several | 3.6.3.5 | CLOINNGCF_022693435_21435 | -
Zinc transport in via permease (no H+) | Zinc [periplasm] => Zinc [cytosol] | several | - | CLOINNGCF_022693435_15305 | -
Zinc (Zn+2) transport via ABC system (periplasm) | ATP [cytosol] + H2O [cytosol] + Zinc [periplasm] => ADP [cytosol] + H+ [cytosol] + Phosphate [cytosol] + Zinc [cytosol] | several | 3.6.3.5 | CLOINNGCF_022693435_07130 or CLOINNGCF_022693435_15440 | -
Boundary reactions, extracellular space, both ways: Selenite.